AGORA2 Bacillus cereus VD115: Xenobiotics metabolism
Organism: Bacillus cereus VD115
45 reactions and 53 genes.

1. alcophosphamide:NAD+ oxidoreductase
   Aldophosphamide + H+ + NADH ⇌ Alcophosphamide + NAD+  (cytosol)
   Genes: IIO_RS13760 or WP_000546067.1 or IIO_RS11635 or IIO_RS03025 or WP_000645277.1 or WP_001158485.1 or WP_000644528.1

2. benzene-1,4-dicarboxylate, NADH:oxygen oxidoreductase
   1,4-Benzenedicarboxylic acid + H+ + NADH + O2 → (3S,4R)-3,4-Dihydroxycyclohexa-1,5-diene-1,4-dicarboxylate + NAD+  (cytosol)
   Genes: WP_000947327.1

3. 2-carboxybenzaldehyde dehydrogenase
   H2O + NAD+ + o-Formylbenzoic acid ⇌ 2 H+ + NADH + Phthalate  (cytosol)
   Genes: IIO_RS12965 or WP_000037432.1 or IIO_RS06220 or WP_000414857.1

4. 2-chloro-2,5-dihydro-5-oxofuran-2-acetate lyase
   H+ + 2,3,5-Trichloro-cis,cis-muconate ⇌ Hydrochloric Acid + 2,5-Dichloro-carboxymethylenebut-2-en-4-olide  (cytosol)
   Genes: WP_000063789.1

5. 3-Chloro-cis,cis-muconate cycloisomerisation
   3-Chloro-cis,cis-muconate + H+ ⇌ Hydrochloric Acid + 4-Carboxymethylenebut-2-en-4-olide  (cytosol)
   Genes: WP_000063789.1

6. 2,5-Dichloro-cis,cis-muconate synthase
   Hydrochloric Acid + trans-2-Chlorodienelactone ⇌ 2,5-Dichloro-cis,cis-muconate + H+  (cytosol)
   Genes: WP_000063789.1

7. Dichloromethane chloride-lyase (chloride-hydrolysing)
   Dichloromethane + H2O ⇌ 2 Hydrochloric Acid + formaldehyde  (cytosol)
   Genes: IIO_RS19095

8. formaldehyde:NAD+ oxidoreductase (mycothiol-formylating)
   formaldehyde + Mycothiol + NAD+ ⇌ H+ + NADH + S-Formylmycothiol  (cytosol)
   Genes: IIO_RS12965 or WP_000414857.1 or WP_000037432.1 or IIO_RS06220

9. Cyclohexylamine:oxygen oxidoreductase (deaminating)
   Cyclohexylamine + H2O + O2 → Cyclohexanone + Hydrogen peroxide + Ammonium  (cytosol)
   Genes: IIO_RS02725 or WP_001138574.1

10. cyclohexane-1,2-dione acylhydrolase (decyclizing)
   6-Oxohexanoate + H+ ⇌ Cyclohexan-1,2-dione + H2O  (cytosol)
   Genes: IIO_RS27155 or WP_000674025.1

11. Acetyl-CoA:chloramphenicol O3-acetyltransferase
   Acetyl-CoA + Chloramphenicol ⇌ Chloramphenicol 3-acetate + CoA  (cytosol)
   Genes: IIO_RS01040 or WP_001167597.1

12. cis-3-Chloro-2-propene-1-ol:NAD+ oxidoreductase
   cis-3-Chloro-2-propene-1-ol + NAD+ ⇌ cis-3-Chloroallyl aldehyde + H+ + NADH  (cytosol)
   Genes: WP_000645277.1 or WP_000644528.1 or WP_001158485.1 or WP_000546067.1 or IIO_RS13760 or IIO_RS11635 or IIO_RS03025

13. Cyromazine hydrolase
   Cyclopropylmelamine + H2O + H+ ⇌ N-Cyclopropylammeline + Ammonium  (cytosol)
   Genes: IIO_RS03240

14. N-Cyclopropylammeline Hydrolase
   N-Cyclopropylammeline + H2O + H+ ⇌ N-Cyclopropylammelide + Ammonium  (cytosol)
   Genes: IIO_RS03240

15. N-Cyclopropylammelide Hydrolase
   N-Cyclopropylammelide + H2O + H+ ⇌ Cyanuric acid + Cyclopropylamine  (cytosol)
   Genes: IIO_RS03240

16. Cephalosporin-C acetylhdrolase
   Cephalosporin C + H2O ⇌ Acetate + Deacetylcephalosporin C + H+  (cytosol)
   Genes: WP_000758801.1

17. Malonyl-CoA:3,4-dichloroaniline N-malonyltransferase
   3,4-Dichloroaniline + Malonyl-CoA ⇌ N-(3,4-Dichlorophenyl)-malonamate + CoA  (cytosol)
   Genes: WP_000129199.1 or IIO_RS07920

18. 5,6-dihydro-5-fluorouracil amidohydrolase
   5,6-Dihydro-5-fluorouracil + H2O ⇌ alpha-Fluoro-beta-ureidopropionic acid + H+  (cytosol)
   Genes: IIO_RS13905 or IIO_RS11305 or IIO_RS23815 or IIO_RS08175

19. 5-deoxy-5-fluorocytidine aminohydrolase
   5-Deoxy-5-fluorocytidine + H2O + H+ ⇌ 5-Deoxy-5-fluorouridine + Ammonium  (cytosol)
   Genes: IIO_RS03960

20. S-adenosyl-L-methionine:erythromycin-D 3-O-methyltransferase
   S-Adenosyl-L-homocysteine + Erythromycin B + H+ ⇌ S-Adenosyl-L-methionine + Erythromycin D  (cytosol)
   Genes: IIO_RS19045 or WP_001178810.1

21. S-adenosyl-L-methionine:erythromycin-C 3-O-methyltransferase
   S-Adenosyl-L-homocysteine + Erythromycin A + H+ ⇌ S-Adenosyl-L-methionine + Erythromycin C  (cytosol)
   Genes: IIO_RS19045 or WP_001178810.1

22. ATP:5-fluorodeoxyuridine 5-phosphotransferase
   5-Fluorodeoxyuridine + ATP ⇌ 5-Fluorodeoxyuridine monophosphate + ADP  (cytosol)
   Genes: WP_000548764.1 or WP_000380520.1

23. 5-fluoromuconolactone lyase (decyclizing)
   2-Fluoro-cis,cis-muconate + H+ ⇌ 5-Fluoromuconolactone  (cytosol)
   Genes: WP_000063789.1

24. 5-fluorouridine monophosphate:diphosphate phospho-alpha-D-ribosyl-transferase
   5-Fluorouracil + H+ + 5-Phospho-alpha-D-ribose 1-diphosphate ⇌ 5-Fluorouridine monophosphate + Diphosphate  (cytosol)
   Genes: WP_000879019.1 or IIO_RS26740

25. ATP:guanidinoethyyl-methyl-phosphate phosphotransferase
   ATP + Guanidinoethyl methyl phosphate ⇌ ADP + H+ + N-Phosphoguanidinoethyl methyl phosphate  (cytosol)
   Genes: IIO_RS04900

26. 2-hydroxybiphenyl-2-sulfinate sulfohydrolase
   H2O + 2-(2-Hydroxyphenyl)benzenesulfinate ⇌ 2-Hydroxybiphenyl + H+ + Sulfite  (cytosol)
   Genes: IIO_RS04795 or WP_000415198.1 or WP_001044713.1

27. Trichloroethanol:NAD+ Oxidoreductase, EC 1.1.1.1
   Chloral Hydrate + H+ + NADH → Trichloroethanol + H2O + NAD+  (cytosol)
   Genes: WP_000546067.1 or IIO_RS13760 or IIO_RS03025 or IIO_RS11635 or WP_000645277.1 or WP_000644528.1 or WP_001158485.1

28. 4-Hydroxymethylsalicylaldehyde: NAD+ Oxidoreductase
   2-Hydroxy-4-hydroxymethyl-benzaldehyde + H2O + NAD+ ⇌ 4-Hydroxymethylsalicylate + 2 H+ + NADH  (cytosol)
   Genes: WP_000414857.1 or WP_000037432.1 or IIO_RS06220 or IIO_RS12965

29. 1-Hydroxy-2-naphthaldehyde: NAD+ Oxidoreductase
   1-Hydroxy-2-naphthaldehyde + H2O + NAD+ ⇌ 1-Hydroxy-2-naphthoate + 2 H+ + NADH  (cytosol)
   Genes: WP_000414857.1 or IIO_RS06220 or WP_000037432.1 or IIO_RS12965

30. 4-hydroxy-5-phenyltetrahydro-1,3-oxazin-2-one:NAD+ oxidoreductase
   4-Hydroxy-5-phenyltetrahydro-1,3-oxazin-2-one + NAD+ ⇌ 5-Phenyl-1,3-oxazinane-2,4-dione + H+ + NADH  (cytosol)
   Genes: WP_000644528.1 or WP_001158485.1 or WP_000645277.1 or IIO_RS11635 or IIO_RS03025 or WP_000546067.1 or IIO_RS13760

31. Isopenicillin N epimerase?è
   Isopenicillin N ⇌ Penicillin N  (cytosol)
   Genes: WP_001025528.1 or WP_000868661.1

32. ATP:5-methyldeoxycytidine-5-phosphate phosphotransferase
   ATP + Deoxy-5-methylcytidylate ⇌ 5-Methyldeoxycytidine diphosphate + ADP  (cytosol)
   Genes: WP_001248057.1 or WP_000042662.1

33. 3-Methylsalicylaldehyde: NAD+ Oxidoreductase
   H2O + 2-Hydroxy-3-methylbenzaldehyde + NAD+ ⇌ 3-Methylsalicylate + 2 H+ + NADH  (cytosol)
   Genes: IIO_RS12965 or WP_000414857.1 or IIO_RS06220 or WP_000037432.1

34. 6-mercaptopurin:oxygen oxidoreductase
   Thiopurine + 2 H2O + 2 O2 → 6-Thiourate + 2 Hydrogen peroxide  (cytosol)
   Genes: WP_000941438.1

35. 1-Naphthaldehyde: NAD+ Oxidoreductase
   1-Naphthaldehyde + H2O + NAD+ ⇌ alpha-Naphthoic acid + 2 H+ + NADH  (cytosol)
   Genes: WP_000414857.1 or IIO_RS06220 or WP_000037432.1 or IIO_RS12965

36. 2-Naphthaldehyde: NAD+ Oxidoreductase
   2-Naphthaldehyde + H2O + NAD+ ⇌ beta-Naphthoic acid + 2 H+ + NADH  (cytosol)
   Genes: IIO_RS12965 or WP_000414857.1 or WP_000037432.1 or IIO_RS06220

37. Penicillin hydrolase
   H2O + Penicillin ⇌ H+ + Penicilloic acid  (cytosol)
   Genes: IIO_RS08175 or IIO_RS23815 or IIO_RS11305 or IIO_RS13905

38. Penicillin G Hydrolase
   H2O + Penicillin G → Benzylpenicilloic acid + H+  (cytosol)
   Genes: IIO_RS11305 or IIO_RS13905 or IIO_RS23815 or IIO_RS08175

39. Paraoxon Hydrolase
   H2O + Paraoxon ⇌ 4-nitrophenolate + Diethylphosphoric acid + H+  (cytosol)
   Genes: IIO_RS18470 or WP_000687391.1

40. Parathion Hydrolase
   H2O + Parathion ⇌ 4-nitrophenolate + Diethylthiophosphoric acid + H+  (cytosol)
   Genes: WP_000687391.1 or IIO_RS18470

41. 2-phenyl-1,3-propanediol monocarbamate:NAD+ oxidoreductase
   2-Phenyl-1,3-propanediol monocarbamate + NAD+ ⇌ 3-Carbamoyl-2-phenylpropionaldehyde + H+ + NADH  (cytosol)
   Genes: IIO_RS13760 or WP_000546067.1 or IIO_RS03025 or IIO_RS11635 or WP_000645277.1 or WP_000644528.1 or WP_001158485.1

42. ATP:streptomycin 6-phosphotransferase
   ATP + Streptomycin ⇌ ADP + Streptomycin 6-phosphate  (cytosol)
   Genes: IIO_RS20300 or IIO_RS20305

43. trans-3-Chloro-2-propene-1-ol:NAD+ oxidoreductase
   NAD+ + trans-3-Chloro-2-propene-1-ol ⇌ H+ + NADH + trans-3-Chloroallyl aldehyde  (cytosol)
   Genes: IIO_RS03025 or IIO_RS11635 or WP_000546067.1 or IIO_RS13760 or WP_000644528.1 or WP_001158485.1 or WP_000645277.1

44. 6-thioinosine 5-monophosphate:NAD+ oxidoreductase
   6-Thioinosine 5-monophosphate + H2O + NAD+ ⇌ 6-Thioxanthine 5-monophosphate + H+ + NADH  (cytosol)
   Genes: WP_000264091.1

45. ATP:viomycin O-phosphotransferase
   ATP + Viomycin ⇌ ADP + H+ + O-Phosphoviomycin  (cytosol)
   Genes: WP_000715511.1 or IIO_RS03360 or WP_000085760.1 or WP_000977668.1